L-methionine biosynthesis I in an organism or community that the file does not name
Subsystem of SGB_021 (petemeng/metagenomics-best-practices), a genome-scale metabolic model of an organism or community that the file does not name. It holds 20 reactions and 5 genes.

1. Succinyl-CoA:L-homoserine O-succinyltransferase, EC 2.3.1.46
   Succinyl-CoA + L-Homoserine → CoA + O-Succinyl-L-homoserine  (cytosol)
   Genes: SGB_021__k141_15625_9

2. O-Succinyl-L-homoserine succinate-lyase (adding cysteine), EC 2.5.1.48
   H+ + Succinate + Cystathionine ⇌ L-Cysteine + O-Succinyl-L-homoserine  (cytosol)
   Genes: SGB_021__k141_13579_8 or SGB_021__k141_13579_9 or SGB_021__k141_15625_8

3. L-Cysteine hydrogen-sulfide-lyase (deaminating; pyruvate-forming), EC 4.4.1.13
   H2O + L-Cysteine → H+ + Pyruvate + NH3 + H2S  (cytosol)
   Genes: SGB_021__k141_13579_8 or SGB_021__k141_13579_9 or SGB_021__k141_15625_8

4. L-Cystine L-Cysteine-lyase (deaminating), EC 4.4.1.13
   H2O + L-Cystine ⇌ Pyruvate + NH3 + Thiocysteine  (cytosol)
   Genes: SGB_021__k141_13579_8 or SGB_021__k141_13579_9 or SGB_021__k141_15625_8

5. O4-succinyl-L-homoserine:hydrogen sulfide S-(3-amino-3-carboxypropyl)transferase, EC 2.5.1.48
   H2S + O-Succinyl-L-homoserine ⇌ Homocysteine + Succinate  (cytosol)
   Genes: SGB_021__k141_13579_8 or SGB_021__k141_13579_9 or SGB_021__k141_15625_8

6. O4-succinyl-L-homoserine:L-selenocysteine Se-(3-amino-3-carboxypropyl)transferase, EC 2.5.1.48
   Selenocysteine + O-Succinylhomoserine ⇌ H+ + Succinate + Selenocystathionine  (cytosol)
   Genes: SGB_021__k141_13579_8 or SGB_021__k141_13579_9 or SGB_021__k141_15625_8

7. O-Succinyl-L-homoserine succinate-lyase (adding cysteine), EC 2.5.1.48
   L-Cysteine + O-Succinyl-L-homoserine ⇌ H+ + Succinate + (2R)-2-azaniumyl-4-{[(2R)-2-azaniumyl-2-carboxylatoethyl]sulfanyl}butanoate  (cytosol)
   Genes: SGB_021__k141_13579_8 or SGB_021__k141_13579_9 or SGB_021__k141_15625_8

8. L-cystathionine L-homocysteine-lyase (deaminating; pyruvate-forming), EC 4.4.1.13
   H2O + (2R)-2-azaniumyl-4-{[(2R)-2-azaniumyl-2-carboxylatoethyl]sulfanyl}butanoate → Pyruvate + NH3 + Homocysteine  (cytosol)
   Genes: SGB_021__k141_13579_8 or SGB_021__k141_13579_9 or SGB_021__k141_15625_8

9. 5-Methyltetrahydrofolate:L-homocysteine S-methyltransferase, EC 2.1.1.13
   Homocysteine + 5-Methyltetrahydrofolate → L-Methionine + Tetrahydrofolate  (cytosol)
   Genes: SGB_021__k141_79_25

10. 5-Methyltetrahydropteroyltri-L-glutamate:L-homocysteine S-methyltransferase, EC 2.1.1.14
   Homocysteine + 5-Methyltetrahydropteroyltri-L-glutamate → L-Methionine + Tetrahydropteroyltri-L-glutamate  (cytosol)

11. 5-methyltetrahydropteroyltri-L-glutamate:L-selenohomocysteine Se-methyltransferase, EC 2.1.1.13
   5-Methyltetrahydropteroyltri-L-glutamate + Selenohomocysteine ⇌ Tetrahydropteroyltri-L-glutamate + Selenomethionine  (cytosol)
   Genes: SGB_021__k141_79_25

12. Selenocystathionine L-homocysteine-lyase (deaminating), EC 4.4.1.13
   H2O + Selenocystathionine → Pyruvate + NH3 + Selenohomocysteine  (cytosol)
   Genes: SGB_021__k141_13579_8 or SGB_021__k141_13579_9 or SGB_021__k141_15625_8

13. O-Acetylhomoserine succinate-lyase (adding cysteine), EC 2.5.1.48
   Selenocysteine + O-Acetylhomoserine ⇌ H+ + Acetate + Selenocystathionine  (cytosol)
   Genes: SGB_021__k141_13579_8 or SGB_021__k141_13579_9 or SGB_021__k141_15625_8

14. O-Acetyl-L-homoserine succinate-lyase (adding cysteine), EC 2.5.1.48
   O-Acetyl-L-homoserine + L-Cysteine ⇌ H+ + Acetate + Cystathionine  (cytosol)
   Genes: SGB_021__k141_13579_8 or SGB_021__k141_13579_9 or SGB_021__k141_15625_8

15. Cystathionine L-homocysteine-lyase (deaminating), EC 4.4.1.13
   H2O + Cystathionine → Pyruvate + NH3 + Homocysteine  (cytosol)
   Genes: SGB_021__k141_13579_8 or SGB_021__k141_13579_9 or SGB_021__k141_15625_8

16. O-phosphorylhomoserine:selenocysteine Se-(3-amino-3-carboxypropyl)transferase, EC 2.5.1.48
   Selenocysteine + O-Phosphorylhomoserine ⇌ Phosphate + H+ + Selenocystathionine  (cytosol)
   Genes: SGB_021__k141_13579_8 or SGB_021__k141_13579_9 or SGB_021__k141_15625_8

17. O-succinylhomoserine lyase (methanethiol), EC 2.5.1.48
   MTTL + O-Succinyl-L-homoserine → H+ + Succinate + L-Methionine  (cytosol)
   Genes: SGB_021__k141_13579_8 or SGB_021__k141_13579_9 or SGB_021__k141_15625_8

18. S-Alkyl-L-cysteine alkylthiol-lyase (deaminating), EC 4.4.1.13
   H2O + H+ + S-Alkyl-L-cysteine → Pyruvate + NH3 + Alkyl thiol  (cytosol)
   Genes: SGB_021__k141_13579_8 or SGB_021__k141_13579_9 or SGB_021__k141_15625_8

19. RS-CH2-CH(NH3+)COO- thiol-lyase (deaminating), EC 4.4.1.13
   H2O + H+ + S-Aryl-L-cysteine → Pyruvate + NH3 + RSH  (cytosol)
   Genes: SGB_021__k141_13579_8 or SGB_021__k141_13579_9 or SGB_021__k141_15625_8

20. O-phosphorylhomoserine:selenocysteine Se-(3-amino-3-carboxypropyl)transferase, EC 2.5.1.48
   Selenocysteine + O-Phospho-L-homoserine → Phosphate + Selenocystathionine  (cytosol)
   Genes: SGB_021__k141_13579_8 or SGB_021__k141_13579_9 or SGB_021__k141_15625_8